One subsystem of Lactobacillus paracasei subsp. paracasei JCM 8130 (Tjmoutinho/Lactobacillus), a genome-scale metabolic model of Lacticaseibacillus paracasei subsp. paracasei ATCC 25302 = DSM 5622 = JCM 8130: 3 reactions and 3 genes.
The model file names no subsystems; reactions are grouped by the subsystem or pathway that their identifiers have in BiGG, VMH, KEGG or MetaCyc, so a group may be only a fragment of its pathway.

1. Sedoheptulose 1,7-bisphosphate D-glyceraldehyde-3-phosphate-lyase, EC 4.1.2.-, 4.1.2.13
   Sedoheptulose 1,7-bisphosphate ⇌ Glycerone-phosphate + D-Erythrose4-phosphate  (cytosol)
   Genes: 1226298_._3_._peg_._417

2. Sedoheptulose 1,7-bisphosphate 1-phosphohydrolase, EC 3.1.3.11, 3.1.3.37
   H2O + Sedoheptulose 1,7-bisphosphate → Phosphate + Sedoheptulose7-phosphate  (cytosol)
   Genes: 1226298_._3_._peg_._1178

3. D-fructose-6-phosphate D-erythrose-4-phosphate-lyase (adding phosphate; acetyl-phosphate-forming), EC 4.1.2.22
   Phosphate + D-fructose-6-phosphate → H2O + Acetylphosphate + D-Erythrose4-phosphate  (cytosol)
   Genes: 1226298_._3_._peg_._183

Subsystem: Carbon fixation in photosynthetic organisms